Serinicoccus-marinus (paromita98/RECONSTRUCTION-OF-GENOME-SCALE-METABOLIC-MODEL): chitin derivatives degradation
Organism: Serinicoccus marinus
5 reactions and 1 gene.

1. N-Acetyl-D-glucosamine-6-phosphate amidohydrolase, EC 3.5.1.25, 3.5.1.80
   H2O + N-Acetyl-D-glucosamine 6-phosphate => Acetate + D-Glucosamine phosphate  (cytosol)

2. N-Acetyl-D-galactosamine 6-phosphate amidohydrolase, EC 3.5.1.25, 3.5.1.80
   H2O + N-Acetyl-D-galactosamine 6-phosphate <=> Acetate + D-Galactosamine 6-phosphate  (cytosol)

3. D-glucosamine-6-phosphate aminohydrolase (ketol isomerizing), EC 3.5.99.6, 5.3.1.10
   H2O + D-Glucosamine phosphate => NH3 + D-fructose-6-phosphate  (cytosol)
   Genes: NZ_CP043808_1_1385839_1386564

4. D-glucosamine-6-phosphate aminohydrolase (ketol isomerizing), EC 3.5.99.6, 5.3.1.10
   H2O + D-Glucosamine phosphate => NH3 + 6-O-phosphonato-beta-D-fructofuranose  (cytosol)
   Genes: NZ_CP043808_1_1385839_1386564

5. N-Acetyl-D-glucosamine 1-phosphate 1,6-phosphomutase, EC 5.4.2.3, 2.7.5.2
   N-Acetyl-D-glucosamine 6-phosphate <=> N-Acetyl-D-glucosamine1-phosphate  (cytosol)